A KEGG organism pathway
Organism: Francisella tularensis subsp. tularensis SCHU S4 (Prokaryotes > Bacteria > other Gammaproteobacteria > Francisella)
Genes are placed on KEGG's reference pathway by orthology. The organism may not use every step.

[Reactions]
* 4-Phospho-L-aspartate => L-Aspartate 4-semialdehyde. L-Aspartate 4-semialdehyde + Orthophosphate + NADP+ <=> 4-Phospho-L-aspartate + NADPH + H+ (R02291, EC 1.2.1.11). Catalysed by aspartate-semialdehyde dehydrogenase: asd (FTT_0425c).
* meso-2,6-Diaminoheptanedioate => L-Lysine. meso-2,6-Diaminoheptanedioate <=> L-Lysine + CO2 (R00451, EC 4.1.1.20). Catalysed by diaminopimelate decarboxylase: lysA1 (FTT_0027c).
* meso-2,6-Diaminoheptanedioate => UDP-N-acetylmuramoyl-L-alanyl-gamma-D-glutamyl-meso-2,6-diaminopimelate. ATP + UDP-N-acetylmuramoyl-L-alanyl-D-glutamate + meso-2,6-Diaminoheptanedioate <=> ADP + Orthophosphate + UDP-N-acetylmuramoyl-L-alanyl-gamma-D-glutamyl-meso-2,6-diaminopimelate (R02788, EC 6.3.2.13). Catalysed by UDP-N-acetylmuramoyl-L-alanyl-D-glutamate--2,6-diaminopimelate ligase: murE (FTT_0420).
* UDP-N-acetylmuramoyl-L-alanyl-gamma-D-glutamyl-meso-2,6-diaminopimelate => UDP-N-acetylmuramoyl-L-alanyl-D-glutamyl-6-carboxy-L-lysyl-D-alanyl-D-alanine. ATP + UDP-N-acetylmuramoyl-L-alanyl-gamma-D-glutamyl-meso-2,6-diaminopimelate + D-Alanyl-D-alanine <=> ADP + Orthophosphate + UDP-N-acetylmuramoyl-L-alanyl-D-glutamyl-6-carboxy-L-lysyl-D-alanyl-D-alanine (R04617, EC 6.3.2.10). Catalysed by UDP-N-acetylmuramoyl-tripeptide--D-alanyl-D-alanine ligase: murF (FTT_0422).

[Compounds on the reference map, across all species]
Acetyl-CoA; 2-Oxoglutarate; L-Lysine; L-Aspartate; L-Homoserine; 2-Oxoadipate; L-Aspartate 4-semialdehyde; N6-(L-1,3-Dicarboxypropyl)-L-lysine; LL-2,6-Diaminoheptanedioate; meso-2,6-Diaminoheptanedioate; L-2-Aminoadipate; (R)-2-Hydroxybutane-1,2,4-tricarboxylate; 4-Phospho-L-aspartate; L-2-Amino-6-oxoheptanedioate; 2,3,4,5-Tetrahydrodipicolinate; (Z)-But-1-ene-1,2,4-tricarboxylate; L-2-Aminoadipate 6-semialdehyde; N6-Acetyl-LL-2,6-diaminoheptanedioate; N-Succinyl-LL-2,6-diaminoheptanedioate; N-Succinyl-2-L-amino-6-oxoheptanedioate; UDP-N-acetylmuramoyl-L-alanyl-gamma-D-glutamyl-meso-2,6-diaminopimelate; UDP-N-acetylmuramoyl-L-alanyl-D-glutamyl-6-carboxy-L-lysyl-D-alanyl-D-alanine; alpha-Aminoadipoyl-S-acyl enzyme; N-Acetyl-L-2-amino-6-oxopimelate; L-2-Aminoadipate adenylate; Homoisocitrate; L-Pyrrolysine; LysW-gamma-L-alpha-aminoadipate; LysW-gamma-L-alpha-aminoadipyl 6-phosphate; LysW-gamma-L-alpha-aminoadipate 6-semialdehyde; LysW-gamma-L-lysine; (2S,4S)-4-Hydroxy-2,3,4,5-tetrahydrodipicolinate; (2R,3R)-3-Methylornithine; (2R,3R)-3-Methylornithinyl-N6-lysine; (2R,3R)-3-Methylglutamyl-5-semialdehyde-N6-lysine

This pathway is Lysine biosynthesis - Francisella tularensis subsp. tularensis SCHU S4.
KEGG pathway ftu00300
Class: Metabolism > Amino acid metabolism

[Related pathways]
* Glycolysis / Gluconeogenesis; Citrate cycle (TCA cycle); Alanine, aspartate and glutamate metabolism; Glycine, serine and threonine metabolism; Lysine degradation; Peptidoglycan biosynthesis; Pyruvate metabolism
